GCF_964242455.1 (pascalaldo/bigg_models_data): Glycine, serine and threonine metabolism
Organism: an organism or community that the file does not name
3 reactions and 2 genes.
The model file names no subsystems; reactions are grouped by the subsystem or pathway that their identifiers have in BiGG, VMH, KEGG or MetaCyc, so a group may be only a fragment of its pathway.

reaction | equation | compartment | EC | gene rule | PMID
SERDA | L-Serine -> 2-aminoprop-2-enoate + H2O + H+ | cytosol | - | CLOINNGCF_964242455_02360 | -
APDH | 2-aminoprop-2-enoate + H2O + H+ -> Ammonium + Pyruvate | cytosol | - | - | -
Serine racemase | L-Serine <-> D-Serine | cytosol | 5.1.1.10, 5.1.1.18 | CLOINNGCF_964242455_14925 | -

Genes: CLOINNGCF_964242455_02360, CLOINNGCF_964242455_14925